One subsystem of lane122s000601_bin.4.o (franciscozorrilla/soil_auxo), a genome-scale metabolic model of an organism or community that the file does not name: 20 reactions and 15 genes.
The model file names no subsystems; reactions are grouped by the subsystem or pathway that their identifiers have in BiGG, VMH, KEGG or MetaCyc, so a group may be only a fragment of its pathway.

1. Calcium / sodium antiporter (1:1)
   Calcium [cytosol] + Sodium [periplasm] ⇌ Calcium [periplasm] + Sodium [cytosol]
   Genes: k141_536987_flag_0_multi_5_8007_len_37035_25

2. Chloride transport out via proton antiport (2:1) (periplasm)
   2 Chloride [cytosol] + H+ [periplasm] → 2 Chloride [periplasm] + H+ [cytosol]

3. Copper transport in via permease (no H+)
   Copper [periplasm] → Copper [cytosol]

4. FMNH2-dependent monooxygenase, EC 1.14.14.5
   Reduced FMN + Isethionic acid + O2 → FMN C17H19N4O9P + Glycolaldehyde + H2O + H+ + Sulfite  (cytosol)

5. FMNH2-dependent monooxygenase (methanesulfonate), EC 1.14.14.34, 1.14.14.5
   Reduced FMN + Methanesulfonate + O2 → Formaldehyde + FMN C17H19N4O9P + H2O + H+ + Sulfite  (cytosol)

6. Iron transport from ferric-dicitrate via ABC system (periplasm)
   ATP [cytosol] + Fe(III)dicitrate [periplasm] + H2O [cytosol] → ADP [cytosol] + 2 Citrate [cytosol] + Iron (Fe3+) [cytosol] + H+ [cytosol] + Phosphate [cytosol]
   Genes: k141_139090_flag_0_multi_4_9457_len_21017_1

7. Fe-enterobactin transport via ABC system (periplasm), EC 3.6.3.34
   ATP [cytosol] + Fe-enterobactin [periplasm] + H2O [cytosol] → ADP [cytosol] + Fe-enterobactin [cytosol] + H+ [cytosol] + Phosphate [cytosol]

8. Fe-enterobactin reduction (Fe(III)-unloading)
   2 Fe-enterobactin + Reduced riboflavin → 2 Enterochelin + 2 Fe2+ + 2 H+ + Riboflavin C17H20N4O6  (cytosol)

9. Enterochelin transport (secretion periplasm)
   Enterochelin [periplasm] + H+ [periplasm] → Enterochelin [extracellular space] + H+ [cytosol]
   Genes: k141_280122_flag_1_multi_5_9903_len_17167_7

10. Hydrogen sulfide oxidation
   Hydrogen sulfide + 2 O2 → 2 H+ + Sulfate  (cytosol)
   Genes: none (spontaneous)

11. Magnesium (Mg+2) transport in/out via proton antiport (periplasm)
   2 H+ [periplasm] + Magnesium [cytosol] → 2 H+ [cytosol] + Magnesium [periplasm]

12. Molybdate transport via ABC system (periplasm), EC 3.6.3.29
   ATP [cytosol] + H2O [cytosol] + Molybdate [periplasm] → ADP [cytosol] + H+ [cytosol] + Molybdate [cytosol] + Phosphate [cytosol]
   Genes: k141_424349_flag_1_multi_5_0000_len_12054_12 or k141_439141_flag_0_multi_5_0000_len_3427_1 or k141_535340_flag_0_multi_6_2987_len_21821_24

13. Ammonia reversible transport (periplasm)
   Ammonium [periplasm] ⇌ Ammonium [cytosol]
   Genes: k141_544373_flag_0_multi_4_9866_len_9992_4 (can also be spontaneous)

14. O2 transport via diffusion (periplasm)
   O2 [periplasm] ⇌ O2 [cytosol]
   Genes: none (spontaneous)

15. Phosphate transport via ABC system (uptake, periplasm), EC 3.6.3.27
   ATP [cytosol] + H2O [cytosol] + Phosphate [periplasm] → ADP [cytosol] + H+ [cytosol] + 2 Phosphate [cytosol]
   Genes: (k141_139090_flag_0_multi_4_9457_len_21017_19 and k141_139090_flag_0_multi_4_9457_len_21017_21 and k141_139090_flag_0_multi_4_9457_len_21017_22 and k141_139090_flag_0_multi_4_9457_len_21017_23) or (k141_139090_flag_0_multi_4_9457_len_21017_20 and k141_139090_flag_0_multi_4_9457_len_21017_21 and k141_139090_flag_0_multi_4_9457_len_21017_22 and k141_139090_flag_0_multi_4_9457_len_21017_23)

16. Sulfate transport via ABC system (periplasm), EC 3.6.3.25
   ATP [cytosol] + H2O [cytosol] + Sulfate [periplasm] → ADP [cytosol] + H+ [cytosol] + Phosphate [cytosol] + Sulfate [cytosol]
   Genes: k141_424349_flag_1_multi_5_0000_len_12054_12 or k141_439141_flag_0_multi_5_0000_len_3427_1 or k141_535340_flag_0_multi_6_2987_len_21821_24

17. Thiosulfate transport via ABC system (periplasm), EC 3.6.3.25
   ATP [cytosol] + H2O [cytosol] + Thiosulfate [periplasm] → ADP [cytosol] + H+ [cytosol] + Phosphate [cytosol] + Thiosulfate [cytosol]
   Genes: k141_424349_flag_1_multi_5_0000_len_12054_12 or k141_535340_flag_0_multi_6_2987_len_21821_24

18. Zinc (Zn+2) transport via ABC system (periplasm), EC 3.6.3.5
   ATP [cytosol] + H2O [cytosol] + Zinc [periplasm] → ADP [cytosol] + H+ [cytosol] + Phosphate [cytosol] + Zinc [cytosol]
   Genes: k141_306636_flag_1_multi_4_3017_len_14535_16

19. Potassium transport in via proton symport (periplasm)
   H+ [periplasm] + Potassium [periplasm] → H+ [cytosol] + Potassium [cytosol]
   Genes: k141_306636_flag_1_multi_4_3017_len_14535_2

20. Potassium transport out via proton antiport (periplasm)
   H+ [periplasm] + Potassium [cytosol] → H+ [cytosol] + Potassium [periplasm]
   Genes: k141_431554_flag_0_multi_5_0000_len_10671_9

Subsystem: Inorganic Ion Transport and Metabolism